L-aspartate degradation II (aerobic) in an organism or community that the file does not name
Subsystem of GCA_030284685.1 (dienerlab/2026_strain_course), a genome-scale metabolic model of an organism or community that the file does not name. It holds 4 reactions and 3 genes.

- ATP + NH3 + L-Glutamate => Phosphate + H+ + ADP + L-Glutamine in the cytosol. L-Glutamate:ammonia ligase (ADP-forming) (EC 6.3.1.2), encoded by JASUZV010000004_1_153. KEGG R00253; MetaNetX MNXR100024.
- L-Aspartate => NH3 + Fumarate in the cytosol. L-Aspartate ammonia-lyase (EC 3.5.1.38, 3.5.1.2), encoded by JASUZV010000001_1_273 and JASUZV010000005_1_12. KEGG R00490; MetaNetX MNXR96099.
- ATP + NH3 + Undecaprenyl-diphospho-N-acetylmuramoyl-(N-acetylglucosamine)-L-alanyl-D-glutamyl-L-lysyl-D-alanyl-D-alanine => Phosphate + H+ + ADP + Undecaprenyl-diphospho-N-acetylmuramoyl-(N-acetylglucosamine)-L-alanyl-D-glutaminyl-L-lysyl-D-alanyl-D-alanine in the cytosol. glutamine synthetase, putative (EC 6.3.1.2), encoded by JASUZV010000004_1_153.
- ATP + NH3 + Undecaprenyl-diphospho-N-acetylmuramoyl--N-acetylglucosamine-L-ala-D-glu-meso-2-6-diaminopimeloyl-D-ala-D-ala => Phosphate + H+ + ADP + Undecaprenyl-diphospho-N-acetylmuramoyl-(N-acetylglucosamine)-L-alanyl-D-glutaminyl-meso-2,6-diaminopimeloyl-D-alanyl-D-alanine in the cytosol. glutamine synthetase, putative (EC 6.3.1.2), encoded by JASUZV010000004_1_153.

Genes: JASUZV010000004_1_153, JASUZV010000001_1_273, JASUZV010000005_1_12